One subsystem of Model Exported from COBRA Toolbox (hongzhonglu/yeast_GEM_multi_omics_analysis), a genome-scale metabolic model of Saccharomyces cerevisiae S288C: 5 reactions and 6 genes.

1. glucosamine-6-phosphate deaminase
   alpha-D-glucosamine 6-phosphate + H2O → ammonium + D-fructose 6-phosphate  (cytoplasm)

2. UDP-N-acetylglucosamine diphosphorylase
   H+ + N-acetyl-alpha-D-glucosamine 1-phosphate + UTP ⇌ diphosphate + UDP-N-acetyl-alpha-D-glucosamine  (cytoplasm)
   Genes: QRI1 [YDL103C]

3. NADH:ferricytochrome-b5 oxidoreductase
   NADH + 2 Ferricytochrome b5 ⇌ H+ + NAD + 2 Ferrocytochrome b5  (cytoplasm)
   Genes: CBR1 [YIL043C] or PGA3 [YML125C]
   Note: added after new annotation (PR #142)

4. NADH-cytochrome b5 reductase 1 (EC 1.6.2.2) (Microsomal cytochrome b reductase) (P35)
   NADH + 2 Ferricytochrome b5 ⇌ H+ + NAD + 2 Ferrocytochrome b5  (cytoplasm)
   Genes: CBR1 [YIL043C] or MCR1 [YKL150W] or PGA3 [YML125C]
   Note: added after new annotation (PR #142)

5. [1,4-(N-Acetyl-beta-D-glucosaminyl)]n glycanohydrolase
   chitin + H2O ⇌ N-Acetyl-D-glucosamine  (cytoplasm)
   Genes: CTS2 [YDR371W] or CTS1 [YLR286C]
   Note: added after new annotation (PR #142)

Genes: QRI1, CBR1, PGA3, MCR1, CTS2, CTS1

Subsystem: Amino sugar and nucleotide sugar metabolism